Path2Models BMID000000142161: Pyrimidine metabolism
Organism: Enterobacter cloacae subsp. cloacae NCTC 9394
65 reactions and 43 genes.
The model assigns no subsystems; reactions are grouped by the KEGG pathway of their KEGG reaction, so a group may be only a fragment of its pathway. Arrows are two-way because the pipeline did not curate directions.

1. ATP:UMP phosphotransferase (MNXR56029_i), EC 2.7.4.14, 2.7.4.22, 2.7.4.25, 2.7.4.4
   UDP + ADP ⇌ ATP + UMP(2-)  (intracellular)
   Genes: ENC_46940 or ENC_17730

2. ATP:uridine 5'-phosphotransferase (MNXR5306_i), EC 2.7.1.48
   H(+) + ADP + UMP(2-) ⇌ uridine + ATP  (intracellular)
   Genes: ENC_41010

3. UTP:uridine 5'-phosphotransferase (MNXR59210_i), EC 2.7.1.48
   2 H(+) + UDP + UMP(2-) ⇌ UTP (3-) + uridine  (intracellular)
   Genes: ENC_41010

4. GTP:uridine 5'-phosphotransferase (MNXR56043_i), EC 2.7.1.48
   H(+) + uridine + GTP ⇌ H(+) + GDP(2-) + UMP(2-)  (intracellular)
   Genes: ENC_41010

5. GTP:cytidine 5'-phosphotransferase (MNXR55181_i), EC 2.7.1.-, 2.7.1.48
   H(+) + cytidine + GTP ⇌ H(+) + GDP(2-) + CMP  (intracellular)
   Genes: ENC_41010

6. ITP:uridine 5'-phosphotransferase (MNXR56044_i), EC 2.7.1.48
   2 H(+) + UMP(2-) + IDP ⇌ uridine + ITP(3-)  (intracellular)
   Genes: ENC_41010

7. ITP:cytidine 5'-phosphotransferase (MNXR59209_i), EC 2.7.1.48
   2 H(+) + CMP + IDP ⇌ cytidine + ITP(3-)  (intracellular)
   Genes: ENC_41010

8. ATP:cytidine 5'-phosphotransferase (MNXR1376_i), EC 2.7.1.-, 2.7.1.48, 2.7.1.76
   H(+) + CMP + ADP ⇌ ATP + cytidine  (intracellular)
   Genes: ENC_41010

9. UTP:cytidine 5'-phosphotransferase (MNXR59163_i), EC 2.7.1.48
   2 H(+) + UDP + CMP ⇌ UTP (3-) + cytidine  (intracellular)
   Genes: ENC_41010

10. dATP:cytidine 5'-phosphotransferase (MNXR59265_i), EC 2.7.1.48
   H(+) + CMP + dADP ⇌ dATP + cytidine  (intracellular)
   Genes: ENC_41010

11. dGTP:cytidine 5'-phosphotransferase (MNXR59318_i), EC 2.7.1.48
   2 H(+) + CMP + dGDP ⇌ cytidine + dGTP(3-)  (intracellular)
   Genes: ENC_41010

12. dTTP:cytidine 5'-phosphotransferase (MNXR59319_i), EC 2.7.1.48
   2 H(+) + dTDP + CMP ⇌ cytidine + dTTP(3-)  (intracellular)
   Genes: ENC_41010

13. dCTP:cytidine 5'-phosphotransferase (MNXR59359_i), EC 2.7.1.48
   2 H(+) + CMP + dCDP ⇌ cytidine + dCTP(3-)  (intracellular)
   Genes: ENC_41010

14. dUTP:cytidine 5'-phosphotransferase (MNXR59360_i), EC 2.7.1.48
   2 H(+) + CMP + dUDP ⇌ cytidine + dUTP(3-)  (intracellular)
   Genes: ENC_41010

15. Cytidine-5'-monophosphate phosphohydrolase (MNXR3877_i), EC 3.1.3.1, 3.1.3.2, 3.1.3.5
   H2O + CMP ⇌ cytidine + phosphate  (intracellular)
   Genes: ENC_22470 or ENC_39200

16. dUTP:uridine 5'-phosphotransferase (MNXR59355_i), EC 2.7.1.48
   2 H(+) + dUDP + UMP(2-) ⇌ uridine + dUTP(3-)  (intracellular)
   Genes: ENC_41010

17. 2'-Deoxyuridine 5'-triphosphate:oxydized-thioredoxin 2'-oxidoreductase (MNXR4651_i), EC 1.17.4.2
   thioredoxin disulfide + H2O + dUTP(3-) ⇌ UTP (3-) + thioredoxin  (intracellular)
   Genes: ENC_43570

18. 2'-Deoxyuridine 5'-diphosphate:oxidized-thioredoxin 2'-oxidoreductase (MNXR55892_i), EC 1.17.4.1
   thioredoxin + UDP ⇌ thioredoxin disulfide + H2O + dUDP  (intracellular)
   Genes: ENC_29250 or ENC_39600

19. ATP:dUMP phosphotransferase (MNXR56041_i), EC 2.7.4.14, 2.7.4.22, 2.7.4.25, 2.7.4.4, 2.7.4.9, 2.7.4.-
   dUDP + ADP ⇌ dUMP + ATP  (intracellular)
   Genes: ENC_15400

20. dUTP nucleotidohydrolase (MNXR1816_i), EC 3.6.1.19, 3.6.1.23
   H2O + dUTP(3-) ⇌ H(+) + diphosphate(3-) + dUMP  (intracellular)
   Genes: ENC_02590 or ENC_32040

21. ATP:deoxyuridine 5'-phosphotransferase (MNXR1812_i), EC 2.7.1.21, 2.7.1.76
   H(+) + dUMP + ADP ⇌ ATP + 2'-deoxyuridine  (intracellular)
   Genes: ENC_07960

22. deoxyuridine:orthophosphate 2-deoxy-D-ribosyltransferase (MNXR1813_i), EC 2.4.2.1, 2.4.2.2, 2.4.2.23, 2.4.2.4
   2'-deoxyuridine + phosphate ⇌ uracil + 2-deoxy-alpha-D-ribose 1-phosphate(2-)  (intracellular)
   Genes: ENC_45050

23. thymidine:phosphate deoxy-alpha-D-ribosyltransferase (MNXR5093_i), EC 2.4.2.2, 2.4.2.4
   thymidine + phosphate ⇌ thymine + 2-deoxy-alpha-D-ribose 1-phosphate(2-)  (intracellular)
   Genes: ENC_45050

24. Uridine:phosphate alpha-D-ribosyltransferase (MNXR4548_i), EC 2.4.2.2, 2.4.2.3
   uridine + phosphate ⇌ uracil + alpha-D-ribose 1-phosphate(2-)  (intracellular)
   Genes: ENC_01800

25. uracil,FMNH2:oxygen oxidoreductase (uracil hydroxylating, ring-opening) (MNXR61268_i), EC 1.14.99.46
   H(+) + (Z)-3-ureidoacrylate peracid + flavin mononucleotide ⇌ uracil + FMNH2 + dioxygen  (intracellular)
   Genes: ENC_16340

26. 5,10-Methylenetetrahydrofolate:dUMP C-methyltransferase (MNXR5095_i), EC 2.1.1.45
   (6R)-5,10-methylenetetrahydrofolate + dUMP ⇌ dTMP + dihydrofolate(2-)  (intracellular)
   Genes: ENC_30630

27. ATP:dTMP phosphotransferase (MNXR55303_i), EC 2.7.4.12, 2.7.4.9
   dTDP + ADP ⇌ dTMP + ATP  (intracellular)
   Genes: ENC_15400

28. Thymidylate 5'-phosphohydrolase (MNXR3878_i), EC 3.1.3.35, 3.1.3.5
   H2O + dTMP ⇌ thymidine + phosphate  (intracellular)
   Genes: ENC_22470 or ENC_39200

29. ATP:thymidine 5'-phosphotransferase (MNXR5091_i), EC 2.7.1.21
   H(+) + dTMP + ADP ⇌ ATP + thymidine  (intracellular)
   Genes: ENC_07960

30. Orotidine-5'-phosphate:diphosphate phospho-alpha-D-ribosyl-transferase (MNXR55810_i), EC 2.4.2.10
   orotate + 5-phosphoribosyl diphosphate ⇌ diphosphate(3-) + orotidine 5'-phosphate(3-)  (intracellular)
   Genes: ENC_02610

31. orotidine-5'-phosphate carboxy-lyase (UMP-forming) (MNXR3967_i), EC 4.1.1.23
   H(+) + orotidine 5'-phosphate(3-) ⇌ CO(2) + UMP(2-)  (intracellular)
   Genes: ENC_08420

32. dATP:uridine 5'-phosphotransferase (MNXR59266_i), EC 2.7.1.48
   H(+) + dADP + UMP(2-) ⇌ dATP + uridine  (intracellular)
   Genes: ENC_41010

33. dGTP:uridine 5'-phosphotransferase (MNXR59295_i), EC 2.7.1.48
   2 H(+) + dGDP + UMP(2-) ⇌ uridine + dGTP(3-)  (intracellular)
   Genes: ENC_41010

34. dTTP:uridine 5'-phosphotransferase (MNXR59320_i), EC 2.7.1.48
   2 H(+) + dTDP + UMP(2-) ⇌ uridine + dTTP(3-)  (intracellular)
   Genes: ENC_41010

35. deoxythymidine triphosphate:DNA deoxynucleotidyltransferase (DNA-directed) (MNXR14585_i), EC 2.7.7.7
   diphosphate(3-) + DNA ⇌ dTTP(3-) + DNA  (intracellular)
   Genes: ENC_03930 or ENC_15390 or ENC_20700 or ENC_24790 or ENC_34510 or ENC_47070

36. Deoxycytidine triphosphate:DNA deoxynucleotidyltransferase (DNA-directed) (MNXR14584_i), EC 2.7.7.7
   diphosphate(3-) + DNA ⇌ dCTP(3-) + DNA  (intracellular)
   Genes: ENC_03930 or ENC_15390 or ENC_20700 or ENC_24790 or ENC_34510 or ENC_47070

37. dCTP:uridine 5'-phosphotransferase (MNXR59354_i), EC 2.7.1.48
   2 H(+) + dCDP + UMP(2-) ⇌ uridine + dCTP(3-)  (intracellular)
   Genes: ENC_41010

38. 2'-Deoxyuridine 5'-triphosphate:oxydized-thioredoxin 2'-oxidoreductase (MNXR4649_i), EC 1.17.4.2
   thioredoxin + CTP(3-) ⇌ thioredoxin disulfide + H2O + dCTP(3-)  (intracellular)
   Genes: ENC_43570

39. dCTP aminohydrolase (MNXR1475_i), EC 3.5.4.13, 3.5.4.14
   H(+) + H2O + dCTP(3-) ⇌ NH4(+) + dUTP(3-)  (intracellular)
   Genes: ENC_41020

40. CTP aminohydrolase (MNXR1476_i), EC 3.5.4.13
   H(+) + H2O + CTP(3-) ⇌ UTP (3-) + NH4(+)  (intracellular)
   Genes: ENC_41020

41. UTP:ammonia ligase (ADP-forming) (MNXR1317_i), EC 6.3.4.2
   2 H(+) + CTP(3-) + ADP + phosphate ⇌ UTP (3-) + NH4(+) + ATP  (intracellular)
   Genes: ENC_30230

42. R09983 (MNXR19160_i), EC 3.5.1.-
   H(+) + H2O + (Z)-3-aminoacrylate ⇌ NH4(+) + 3-oxopropanoate  (intracellular)
   Genes: ENC_16320

43. 3-hydroxypropionate:NADP+ oxidoreductase (MNXR8993_i), EC 1.1.1.-, 1.1.1.298
   H(+) + 3-oxopropanoate + NADPH ⇌ NADP(+) + 3-hydroxypropanoate  (intracellular)
   Genes: ENC_11970 or ENC_16330

44. NADPH:oxidized-thioredoxin oxidoreductase (MNXR5117_i), EC 1.6.4.5, 1.8.1.9
   H(+) + thioredoxin disulfide + NADPH ⇌ thioredoxin + NADP(+)  (intracellular)
   Genes: ENC_17940

45. 2'-Deoxycytidine diphosphate:oxidized-thioredoxin 2'-oxidoreductase (MNXR55890_i), EC 1.17.4.1
   thioredoxin + CDP ⇌ thioredoxin disulfide + H2O + dCDP  (intracellular)
   Genes: ENC_29250 or ENC_39600

46. ATP:dCMP phosphotransferase (MNXR55188_i), EC 2.7.4.14, 2.7.4.25, 2.7.4.-
   dCDP + ADP ⇌ dCMP(2-) + ATP  (intracellular)
   Genes: ENC_17730

47. 2'-Deoxycytidine 5'-monophosphate phosphohydrolase (MNXR3876_i), EC 3.1.3.-, 3.1.3.5
   H2O + dCMP(2-) ⇌ 2'-deoxycytidine + phosphate  (intracellular)
   Genes: ENC_22470 or ENC_39200

48. dCDP nucleotidohydrolase (MNXR55753_i), EC 3.6.1.12, 3.6.1.15, 3.6.1.19, 3.6.1.6, 3.6.1.9
   H2O + dCDP ⇌ H(+) + dCMP(2-) + phosphate  (intracellular)
   Genes: ENC_17730

49. UTP:RNA uridylyltransferase (MNXR59158_i), EC 2.7.7.48, 2.7.7.52, 2.7.7.6
   diphosphate(3-) + A 3'-phosphopolynucleotide ⇌ UTP (3-) + A 3'-phosphopolynucleotide  (intracellular)
   Genes: ENC_01390 or ENC_02730 or ENC_25100

50. CTP:RNA cytidylyltransferase (DNA-directed) (MNXR59157_i), EC 2.7.7.48, 2.7.7.6
   A 3'-phosphopolynucleotide + CTP(3-) ⇌ diphosphate(3-) + A 3'-phosphopolynucleotide  (intracellular)
   Genes: ENC_01390 or ENC_02730 or ENC_25100

51. Uridine triphosphate pyrophosphohydrolase (MNXR3903_i), EC 3.1.3.31, 3.1.4.1, 3.6.1.19, 3.6.1.23, 3.6.1.8, 3.6.1.9
   H(+) + diphosphate(3-) + UMP(2-) ⇌ UTP (3-) + H2O  (intracellular)
   Genes: ENC_30240 or ENC_32040

52. UTP:L-glutamine amido-ligase (ADP-forming) (MNXR32700_i), EC 6.3.4.2
   2 H(+) + CTP(3-) + ADP + L-glutamate + phosphate ⇌ UTP (3-) + H2O + ATP + L-glutamine zwitterion  (intracellular)
   Genes: ENC_30230

53. hydrogen-carbonate:L-glutamine amido-ligase (ADP-forming, carbamate-phosphorylating) (MNXR33037_i), EC 6.3.5.5
   H2O + 2 ATP + L-glutamine zwitterion + bicarbonate ⇌ 2 H(+) + carbamoyl phosphate(2-) + 2 ADP + L-glutamate + phosphate  (intracellular)
   Genes: ENC_45570 or ENC_45580

54. carbamoyl-phosphate:L-aspartate carbamoyltransferase (MNXR856_i), EC 2.1.3.2
   H(+) + N-carbamoyl-L-aspartate(2-) + phosphate ⇌ carbamoyl phosphate(2-) + L-aspartate(1-)  (intracellular)
   Genes: ENC_43720 or ENC_43730

55. CTP diphosphohydrolase (diphosphate-forming) (MNXR3899_i), EC 3.6.1.-, 3.6.1.19, 3.6.1.8
   H2O + CTP(3-) ⇌ H(+) + diphosphate(3-) + CMP  (intracellular)
   Genes: ENC_30240

56. Uridine 5'-monophosphate phosphohydrolase (MNXR3875_i), EC 3.1.3.1, 3.1.3.2, 3.1.3.25, 3.1.3.31, 3.1.3.5, 3.1.4.16
   H2O + UMP(2-) ⇌ uridine + phosphate  (intracellular)
   Genes: ENC_22470 or ENC_39200

57. UDP-glucose glucophosphohydrolase (MNXR39729_i), EC 3.6.1.45, 3.6.1.8, 3.6.1.9
   H2O + UDP-D-glucose(2-) ⇌ 2 H(+) + UMP(2-) + alpha-D-glucose 1-phosphate(2-)  (intracellular)
   Genes: ENC_30240

58. (S)-dihydroorotate:fumarate oxidoreductase (MNXR9364_i), EC 1.3.98.1
   orotate + succinate(2-) ⇌ (S)-dihydroorotate + fumarate(2-)  (intracellular)
   Genes: ENC_16850

59. (S)-dihydroorotate amidohydrolase (MNXR1576_i), EC 3.5.2.3
   H2O + (S)-dihydroorotate ⇌ H(+) + N-carbamoyl-L-aspartate(2-)  (intracellular)
   Genes: ENC_15810 or ENC_43510

60. (S)-dihydroorotate:quinone oxidoreductase (MNXR59294_i), EC 1.3.5.2
   orotate + a quinol ⇌ a quinone + (S)-dihydroorotate  (intracellular)
   Genes: ENC_16850

61. (S)-dihydroorotate:NAD+ oxidoreductase (MNXR5700_i), EC 1.3.1.14, 1.3.3.2, 1.3.99.11
   H(+) + NADH(2-) + orotate ⇌ (S)-dihydroorotate + NAD(+)  (intracellular)
   Genes: ENC_16850

62. ATP:CMP phosphotransferase (MNXR55182_i), EC 2.7.4.14, 2.7.4.25, 2.7.4.3
   CDP + ADP ⇌ ATP + CMP  (intracellular)
   Genes: ENC_17730

63. (Z)-3-ureidoacrylate-peracid amidohydrolase (MNXR19130_i), EC 3.5.1.-, 3.5.1.110
   H2O + (Z)-3-ureidoacrylate peracid ⇌ H(+) + (Z)-3-aminoperacrylic acid + carbamate  (intracellular)
   Genes: ENC_16300

64. R09982 (MNXR19159_i)
   (Z)-3-aminoperacrylic acid ⇌ (Z)-3-aminoacrylate  (intracellular)
   Genes: ENC_16310

65. Ureidoacrylate amidohydrolase (MNXR19157_i), EC 3.5.1.110
   H2O + (Z)-3-ureidoacrylate ⇌ H(+) + (Z)-3-aminoacrylate + carbamate  (intracellular)
   Genes: ENC_16300

Genes: ENC_29250, ENC_39600, ENC_46940, ENC_17730, ENC_45570, ENC_45580, ENC_43720, ENC_43730, ENC_15810, ENC_43510, ENC_16850, ENC_02610, ENC_01390, ENC_02730, ENC_25100, ENC_41020, ENC_30230, ENC_41010, ENC_22470, ENC_39200, ENC_01800, ENC_17940, ENC_43570, ENC_03930, ENC_15390, ENC_20700, ENC_24790, ENC_34510, ENC_47070, ENC_02590, ENC_32040, ENC_15400, ENC_07960, ENC_45050, ENC_30630, ENC_08420, ENC_30240, ENC_16340, ENC_16300, ENC_11970, ENC_16330, ENC_16310, ENC_16320